Entner-Doudoroff Pathway in Gluconobacter oxydans 621H
Subsystem of Gluconobacter oxydans 621H SEED model (ModelSEED/ProjectNotebooks), a genome-scale metabolic model of Gluconobacter oxydans 621H. It holds 4 reactions and 3 genes.

reaction | equation | compartment | EC | gene rule | PMID
beta-D-Glucose:NADP+ 1-oxoreductase | NADP + beta-D-Glucose ⇌ NADPH + H+ + Gluconolactone | cytosol | 1.1.1.47 | peg.1952 | -
D-Glucono-1,5-lactone lactonohydrolase | H2O + Gluconolactone ⇌ H+ + GLCN | cytosol | 3.1.1.17 | peg.1334 | -
beta-D-Glucose:NAD+ 1-oxoreductase | NAD + beta-D-Glucose ⇌ NADH + H+ + Gluconolactone | cytosol | 1.1.1.47 | peg.1952 | -
6-Phospho-D-glucono-1,5-lactone lactonohydrolase | H2O + 6-phospho-D-glucono-1-5-lactone ⇌ H+ + 6-Phospho-D-gluconate | cytosol | 3.1.1.31 | peg.1648 | -